Nucleotide salvage pathway in Escherichia coli LCT EC106
Subsystem of AGORA2 Escherichia coli LCT EC106, a genome-scale metabolic model of Escherichia coli LCT EC106, version 2.01. It holds 4 reactions and 6 genes.

1. Adenine Phosphoribosyltransferase, EC 2.4.2.7, 2.4.2.8
   Adenine + 5-Phospho-alpha-D-ribose 1-diphosphate => AMP + Diphosphate  (cytosol)
   Genes: WP_000127356.1 or UW5_RS0100480

2. Guanine Phosphoribosyltransferase, EC 2.4.2.22, 2.4.2.7, 2.4.2.8
   Guanine + 5-Phospho-alpha-D-ribose 1-diphosphate => GMP + Diphosphate  (cytosol)
   Genes: UW5_RS0114420 or UW5_RS0123435

3. Hypoxanthine Phosphoribosyltransferase (Hypoxanthine), EC 2.4.2.8
   Hypoxanthine + 5-Phospho-alpha-D-ribose 1-diphosphate => IMP + Diphosphate  (cytosol)
   Genes: UW5_RS0114420

4. uracil phosphoribosyltransferase, EC 2.4.2.9
   5-Phospho-alpha-D-ribose 1-diphosphate + uracil => Diphosphate + UMP  (cytosol)
   Genes: unknown gene and (UW5_RS0103890 or WP_001295473.1)